Flagellar assembly - Pseudomonas aeruginosa UCBPP-PA14
KEGG pathway pau02040
Organism: Pseudomonas aeruginosa UCBPP-PA14 (Prokaryotes > Bacteria > other Gammaproteobacteria > Pseudomonas)
Derived from the reference map by orthology, which does not show that the pathway is active here.
Class: Cellular Processes > Cell motility

[Genes]
fliE (PA14_50160): flagellar hook-basal body complex protein FliE [K02408]
fliF (PA14_50140): Flagella M-ring outer membrane protein precursor [K02409]
fliG (PA14_50130): flagellar motor switch protein FliG [K02410]
fliH (PA14_50110): probable flagellar assembly protein [K02411]
fliI (PA14_50100): flagellum-specific ATP synthase FliI [K02412; EC 7.4.2.8]
fliJ (PA14_50080): flagellar protein FliJ [K02413]
PA14_45830: putative flagellar hook-length control protein FliK [K02414]
PA14_69100: putative flagellar protein FliL [K02415]
fliL (PA14_45810): putative flagellar protein FliL [K02415]
fliM (PA14_45800): flagellar motor switch protein FliM [K02416]
fliN (PA14_45790): flagellar motor switch protein FliN [K02417]
fliO (PA14_45780): flagellar protein FliO [K02418]
fliP (PA14_45770): flagellar biosynthetic protein FliP [K02419]
fliQ (PA14_45760): flagellar biosynthetic protein FliQ [K02420]
fliR (PA14_45740): flagellar biosynthetic protein FliR [K02421]
flhA (PA14_45680): flagellar biosynthesis protein FlhA [K02400]
flhB (PA14_45720): flagellar biosynthetic protein FlhB [K02401]
flgA (PA14_20740): putative flagella basal body P-ring formation protein [K02386]
flgB (PA14_50480): flagellar basal-body rod protein FlgB [K02387]
flgC (PA14_50470): flagellar basal-body rod protein FlgC [K02388]
flgD (PA14_50460): flagellar basal-body rod modification protein FlgD [K02389]
flgE (PA14_50450): flagellar hook protein FlgE [K02390]
flgF (PA14_50440): flagellar basal-body rod protein FlgF [K02391]
flgG (PA14_50430): flagellar basal-body rod protein FlgG [K02392]
flgH (PA14_50420): flagellar L-ring protein precursor FlgH [K02393]
flgI (PA14_50410): flagellar P-ring protein precursor FlgI [K02394]
flgJ (PA14_50380): flagellar protein FlgJ [K02395]
flgK (PA14_50360): flagellar hook-associated protein 1 FlgK [K02396]
flgL (PA14_50340): flagellar hook-associated protein type 3 FlgL [K02397]
motY (PA14_18720): putative outer membrane protein precursor, OmpA family [K21218]
fliC (PA14_50290): flagellin type B [K02406]
fliD (PA14_50270): flagellar capping protein FliD [K02407]
fliS (PA14_50250): hypothetical protein [K02422]
PA14_50240: hypothetical protein [K02423]
motC (PA14_45560): chemotaxis protein MotC [K02556]
motA (PA14_65450): chemotaxis protein MotA [K02556]
motD (PA14_45540): chemotaxis protein, MotD [K02557]
motB (PA14_65430): chemotaxis protein MotB [K02557]
flgM (PA14_20730): putative negative regulator of flagellin synthesis, FlgM [K02398]
flgN (PA14_20720): putative export chaperone involved in flagellar synthesis [K02399]
fliY (PA14_04090): putative binding protein component of ABC transporter [K02424]
rpoD (PA14_07520): sigma factor RpoD [K03086]
fleQ (PA14_50220): transcriptional regulator FleQ [K10941]
rpoN (PA14_57940): RNA polymerase sigma-54 factor [K03092]
fleR (PA14_50180): two-component response regulator [K10943]
fliA (PA14_45630): motility sigma factor FliA [K02405]
